Arginine and Proline Metabolism in Komagataella phaffii GS115
Subsystem of P. pastoris model iMT1026 v3 (ymorningrock/ferulic-acid-tolerance), a genome-scale metabolic model of Komagataella phaffii GS115. It holds 34 reactions and 26 genes.

reaction | equation | compartment | EC | gene rule | PMID
CBPSn: carbamoyl-phosphate synthase (glutamine-hydrolysing), nuclear | 2 ATP + H2O + Bicarbonate + L-Glutamine => 2 ADP + 2 H+ + Phosphate + L-Glutamate + Carbamoyl phosphate | nucleus | 6.3.5.5 | - | -
NABTNO: N4-Acetylaminobutanal:NAD+ oxidoreductase | H2O + NAD+ + N4-Acetylaminobutanal => 2 H+ + NADH + 4-Acetamidobutanoate | cytosol | 1.2.1.3 | - | -
AMID: amidase | H2O + 4-Guanidinobutanamide => Ammonium + 4-Guanidinobutanoate | cytosol | 3.5.1.4 | PAS_chr2-1_0400 or PAS_chr3_0283 | -
EHGLATp: L-erythro-4-Hydroxyglutamate:2-oxoglutarate aminotransferase, peroxisomal | 2-Oxoglutarate + L-erythro-4-Hydroxyglutamate => L-Glutamate + 4-Hydroxy-2-oxoglutarate | peroxisome | 2.6.1.1 | PAS_chr4_0974 | -
HPROb: L-hydroxyproline reductase (NADP) | 2 H+ + NADPH + L-1-Pyrroline-3-hydroxy-5-carboxylate => NADP + trans-4-Hydroxy-L-proline | cytosol | 1.5.1.2 | PAS_chr4_0398 | -
HPROxm: L-hydroxyproline dehydrogenase (NAD), mitochondrial | NAD+ + trans-4-Hydroxy-L-proline => 2 H+ + NADH + L-1-Pyrroline-3-hydroxy-5-carboxylate | mitochondria | 1.5.1.12 | PAS_chr2-2_0496 | -
PHCHGS: L-1-Pyrroline-3-hydroxy-5-carboxylate spontaneous conversion to L-4-Hydroxyglutamate semialdehyde | H2O + H+ + L-1-Pyrroline-3-hydroxy-5-carboxylate <=> L-4-Hydroxyglutamate semialdehyde | mitochondria | - | - | -
4HGLSDm: L-4-hydroxyglutamate semialdehyde dehydrogenase, mitochondrial | H2O + NAD+ + L-4-Hydroxyglutamate semialdehyde <=> 2 H+ + NADH + L-erythro-4-Hydroxyglutamate | mitochondria | 1.5.1.12 | PAS_chr2-2_0496 | -
EHGLATm: L-erythro-4-Hydroxyglutamate:2-oxoglutarate aminotransferase, mitochondrial | 2-Oxoglutarate + L-erythro-4-Hydroxyglutamate => L-Glutamate + 4-Hydroxy-2-oxoglutarate | mitochondria | 2.6.1.1 | PAS_chr1-1_0200 | -
ACGSm: N-acteylglutamate synthase, mitochondrial | Acetyl-CoA + L-Glutamate => H+ + CoA + N-Acetyl-L-glutamate | mitochondria | 2.3.1.1 | PAS_chr1-4_0215 or PAS_chr3_0176 | -
ACGKm: acetylglutamate kinase, mitochondrial | ATP + N-Acetyl-L-glutamate => ADP + N-Acetyl-L-glutamyl 5-phosphate | mitochondria | 2.7.2.8 | PAS_chr2-1_0168 | -
AGPRim: N-acetyl-g-glutamyl-phosphate reductase, irreversible, mitochondrial | H+ + NADPH + N-Acetyl-L-glutamyl 5-phosphate => Phosphate + NADP + N-Acetyl-L-glutamate 5-semialdehyde | mitochondria | 1.2.1.38 | PAS_chr2-1_0168 | -
ACOTAim: acteylornithine transaminase, irreversible, mitochondrial | L-Glutamate + N-Acetyl-L-glutamate 5-semialdehyde => 2-Oxoglutarate + N-Acetylornithine | mitochondria | 2.6.1.11 | PAS_chr4_0645 | -
ORNTACim: ornithine transacetylase, irreversible, mitochondrial | L-Glutamate + N-Acetylornithine => N-Acetyl-L-glutamate + Ornithine | mitochondria | 2.3.1.35 | PAS_chr3_0176 | -
PHCDm: L-1-pyrroline-3-hydroxy-5-carboxylate dehydrogenase | 2 H2O + NAD+ + L-1-Pyrroline-3-hydroxy-5-carboxylate => H+ + NADH + L-erythro-4-Hydroxyglutamate | mitochondria | 1.5.1.12 | PAS_chr2-2_0496 | -
HPROym: L-hydroxyproline dehydrogenase (NADP), mitochondrial | NADP + trans-4-Hydroxy-L-proline => 2 H+ + NADPH + L-1-Pyrroline-3-hydroxy-5-carboxylate | mitochondria | 1.5.1.12 | PAS_chr2-2_0496 | -
CBPS: carbamoyl-phosphate synthase (glutamine-hydrolysing) | H2O + L-Glutamine + 2 ATP + Bicarbonate => 2 H+ + Phosphate + L-Glutamate + 2 ADP + Carbamoyl phosphate | cytosol | 6.3.5.5 | (PAS_chr4_0138 and PAS_chr3_0799) or PAS_chr2-2_0142 | -
OCBTi: ornithine carbamoyltransferase, irreversible | Ornithine + Carbamoyl phosphate => H+ + Phosphate + L-Citrulline | cytosol | 2.1.3.3 | PAS_chr3_0623 | -
ARGSSr: argininosuccinate synthase, reversible | ATP + L-Aspartate + L-Citrulline <=> Diphosphate + H+ + AMP + N(omega)-(L-Arginino)succinate | cytosol | 6.3.4.5 | PAS_chr3_0216 | -
ARGSL: argininosuccinate lyase | N(omega)-(L-Arginino)succinate <=> L-Arginine + Fumarate | cytosol | 4.3.2.1 | PAS_chr1-1_0389 | -
ARGN: arginase | H2O + L-Arginine => Urea + Ornithine | cytosol | 3.5.3.1 | PAS_chr2-2_0288 or PAS_chr4_0684 | -
ORNDC: Ornithine Decarboxylase | H+ + Ornithine => CO2 + Putrescine | cytosol | 4.1.1.17 | PAS_chr3_0417 | -
SPMS: spermidine synthase | S-Adenosylmethioninamine + Putrescine => H+ + 5-Methylthioadenosine + Spermidine | cytosol | 2.5.1.16 | PAS_chr2-1_0885 or PAS_chr4_0648 | -
DXHPScm: deoxyhypusine synthase, cytosolic/mitochondrial | H2O [cytosol] + Ubiquinone-6 [mitochondria] + Spermidine [cytosol] => Ubiquinol-6 [mitochondria] + 4-Aminobutanal [cytosol] + 1,3-Diaminopropane [cytosol] | several | 1.5.99.6 | PAS_chr1-3_0211 | -
SPRMS: spermine synthase | S-Adenosylmethioninamine + Spermidine => H+ + 5-Methylthioadenosine + Spermine | cytosol | 2.5.1.16 | PAS_chr2-1_0885 or PAS_chr4_0648 | -
ORNTA: ornithine transaminase | 2-Oxoglutarate + Ornithine => L-Glutamate + L-Glutamate 5-semialdehyde | cytosol | 2.6.1.13 | PAS_chr3_0410 | -
G5SADr: L-glutamate 5-semialdehyde dehydratase, reversible | L-Glutamate 5-semialdehyde <=> H2O + H+ + 1-Pyrroline-5-carboxylate | cytosol | - | - | -
P5CR: pyrroline-5-carboxylate reductase | 2 H+ + NADPH + 1-Pyrroline-5-carboxylate => NADP + L-Proline | cytosol | 1.5.1.2 | PAS_chr4_0398 | -
GLU5K: glutamate 5-kinase | L-Glutamate + ATP => ADP + L-Glutamate 5-phosphate | cytosol | 2.7.2.11 | PAS_chr3_0294 | -
G5SD2: glutamate-5-semialdehyde dehydrogenase | H+ + NADH + L-Glutamate 5-phosphate => Phosphate + NAD+ + L-Glutamate 5-semialdehyde | cytosol | 1.2.1.41 | PAS_chr4_0665 | -
G5SD: glutamate-5-semialdehyde dehydrogenase | H+ + NADPH + L-Glutamate 5-phosphate => Phosphate + NADP + L-Glutamate 5-semialdehyde | cytosol | 1.2.1.41 | PAS_chr4_0665 | -
EHGLAT: L-erythro-4-Hydroxyglutamate:2-oxoglutarate aminotransferase | 2-Oxoglutarate + L-erythro-4-Hydroxyglutamate => L-Glutamate + 4-Hydroxy-2-oxoglutarate | cytosol | 2.6.1.1 | PAS_chr4_0645 or PAS_chr4_0974 | -
HPROa: L-hydroxyproline reductase (NAD) | 2 H+ + NADH + L-1-Pyrroline-3-hydroxy-5-carboxylate => NAD+ + trans-4-Hydroxy-L-proline | cytosol | 1.5.1.2 | PAS_chr4_0398 | -
PRO1xm: proline oxidase (NAD), mitochondrial | NAD+ + L-Proline => 2 H+ + NADH + 1-Pyrroline-5-carboxylate | mitochondria | 1.5.99.8 | PAS_chr1-3_0269 | -